One subsystem of BF_BR (itsamit/BovineGut), a genome-scale metabolic model of an organism or community that the file does not name: 3 reactions.
The model file names no subsystems; reactions are grouped by the subsystem or pathway that their identifiers have in BiGG, VMH, KEGG or MetaCyc, so a group may be only a fragment of its pathway.

reaction | equation | compartment | EC | gene rule | PMID
GTP cyclohydrolase IV | H2O + GTP -> (4R)-4-[(S)-(2-amino-4-oxo-3,4,7,8-tetrahydropteridin-6-yl)(hydroxy)methyl]-1,3,2-dioxaphospholan-2-olate 2-oxide + PPi + Formate + 2 H+ | c0br | 3.5.4.39 | - | -
7,8-dihydroneopterin 2',3'-cyclic phosphate 2'-phosphodiesterase | H2O + (4R)-4-[(S)-(2-amino-4-oxo-3,4,7,8-tetrahydropteridin-6-yl)(hydroxy)methyl]-1,3,2-dioxaphospholan-2-olate 2-oxide -> (1S,2R)-1-(2-amino-4-oxo-3,4,7,8-tetrahydropteridin-6-yl)-1,3-dihydroxypropan-2-yl phosphate + H+ | c0br | - | - | -
RXN-12358 | H2O + (1S,2R)-1-(2-amino-4-oxo-3,4,7,8-tetrahydropteridin-6-yl)-1,3-dihydroxypropan-2-yl phosphate <-> Phosphate + Dihydroneopterin | c0br | 3.6.1.- | - | -

Subsystem: 6-hydroxymethyl-dihydropterin diphosphate biosynthesis II (Methanocaldococcus)